The Consensus Genome-Scale Metabolic Model of Yeast (hongzhonglu/digital_cell_course): Sulfur metabolism
Organism: Saccharomyces cerevisiae S288C
13 reactions and 12 genes.

- hydrogen cyanide + thiosulfate ⇌ 2 H+ + sulphite + thiocyanate in the mitochondrion. thiosulfate:cyanide sulfurtranserase (EC 2.8.1.1, 2.8.1.-), encoded by TUM1 or RDL1 or RDL2. KEGG R01931; MetaNetX MNXR138187. added after new annotation (PR #142) | MetaNetX ID curated (PR #220) | model.S(606,3687) curated (PR #222)
- H2O + NAD + hypotaurine → H+ + NADH + taurine in the cytoplasm. hypotaurine:NAD+ oxidoreductase (EC 1.8.1.3), no gene assigned. KEGG R01681; MetaNetX MNXR107116. added after the Biolog update (PR #149); rhea:17385;cysteamine S-phosphate_P Source
- FMNH2 + oxygen + 2-hydroxyethane-1-sulfonate → FMN + glycolaldehyde + 2 H+ + H2O + sulphite in the cytoplasm. FMNH2-dependent alkanesulfonate monooxygenase (EC 1.14.14.5), no gene assigned. MetaNetX MNXR99485. added after the Biolog update (PR #149); rhea:29715;2-hydroxyethane-1-sulfonate_S Source | model.S(601,3793) curated (PR #222)
- 4 H+ + 3 NADPH + sulphite → 3 H2O + hydrogen sulfide + 3 NADP(+) in the cytoplasm. sulfite reductase (NADPH2) (EC 1.8.1.2), encoded by MET10 and MET5. KEGG R00858; MetaNetX MNXR104650. model.S(601,786) curated (PR #222)
- hydrogen sulfide + 2 oxygen → H+ + sulphate in the cytoplasm. Hydrogen sulfide oxidation, no gene assigned. added after the Biolog update (PR #149); general sulfur metabolism_S Source
- ATP + H+ + sulphate → 5'-adenylyl sulfate + diphosphate in the cytoplasm. sulfate adenylyltransferase (EC 2.7.7.4), encoded by MET3. PMID 197388. KEGG R00529; MetaNetX MNXR104240.
- 5'-adenylyl sulfate + ATP → 3'-phospho-5'-adenylyl sulfate + ADP + H+ in the cytoplasm. adenylyl-sulfate kinase (EC 2.7.1.25), encoded by MET14. PMID 1654509. KEGG R00509; MetaNetX MNXR95159.
- 3'-phospho-5'-adenylyl sulfate + TRX1 → adenosine 3',5'-bismonophosphate + H+ + sulphite + TRX1 disulphide in the cytoplasm. phosphoadenylyl-sulfate reductase (thioredoxin) (EC 1.8.4.8), encoded by (TRX2 and MET16) or (TRX1 and MET16). PMID 2203779. MetaNetX MNXR137297. model.S(601,680) curated (PR #222)
- adenosine 3',5'-bismonophosphate + H2O → AMP + phosphate in the cytoplasm. 3',5'-bisphosphate nucleotidase (EC 3.1.3.7), encoded by MET22. PMID 7809627. KEGG R00188; MetaNetX MNXR96321.
- TRX1 + 3-mercaptopyruvate ⇌ hydrogen sulfide + pyruvate + TRX1 disulphide in the cytoplasm. 3-mercaptopyruvate sulfurtransferase (EC 2.8.1.2), encoded by TUM1. KEGG R03105. Sulfur volatiles curation (PR #296)
- ADP + H+ + sulphate → 5'-adenylyl sulfate + phosphate in the cytoplasm. sulfate adenylyltransferase (ADP) (EC 2.7.7.5, 2.7.7.53), encoded by APA1. PMID 2556364. KEGG R00530; MetaNetX MNXR104444.
- H2O + trithionate ⇌ sulphate + thiosulfate in the cytoplasm. trithionate thiosulfohydrolase (EC 3.12.1.1), no gene assigned. KEGG R01930. Sulfur volatiles curation (PR #296)
- 2-oxoglutarate + L-cysteine ⇌ L-glutamate + 3-mercaptopyruvate in the cytoplasm. L-cysteine:2-oxoglutarate aminotransferase (EC 2.6.1.1), no gene assigned. KEGG R00896. Sulfur volatiles curation (PR #296)